MetaCyc:L-glutamine degradation I in an organism or community that the file does not name
Subsystem of Model Exported from COBRA Toolbox (emilpaulitz/PCM), a genome-scale metabolic model of an organism or community that the file does not name. It holds 4 reactions and 4 genes.

1. L-glutamine amidohydrolase (R00256_EXP_1), EC 1.4.7.1, 2.6.1.85, 6.3.4.2, 6.3.5.5
   H2O, water + Glutamine + 2.95477 prot_G00457 => Glutamate + Ammonia  (chloroplast)
   Genes: ATTsu_0_2G28260
   Rhea 15889, 15890; KEGG R00256; MetaNetX MNXR100030

2. L-glutamine amidohydrolase (R00256_EXP_2), EC 1.4.7.1, 2.6.1.85, 6.3.4.2, 6.3.5.5
   H2O, water + Glutamine + 5.08203 prot_G00566 => Glutamate + Ammonia  (chloroplast)
   Genes: ATTsu_0_2G40330
   Rhea 15889, 15890; KEGG R00256; MetaNetX MNXR100030

3. L-glutamine amidohydrolase (R00256_EXP_3), EC 1.4.7.1, 2.6.1.85, 6.3.4.2, 6.3.5.5
   H2O, water + Glutamine + 5.05549 prot_G01291 => Glutamate + Ammonia  (chloroplast)
   Genes: ATTsu_0_5G13070
   Rhea 15889, 15890; KEGG R00256; MetaNetX MNXR100030

4. L-glutamine amidohydrolase (R00256_EXP_4), EC 1.4.7.1, 2.6.1.85, 6.3.4.2, 6.3.5.5
   H2O, water + Glutamine + 6.92521 prot_G01558 => Glutamate + Ammonia  (chloroplast)
   Genes: ATTsu_0_5G52420
   Rhea 15889, 15890; KEGG R00256; MetaNetX MNXR100030